A KEGG organism pathway
Organism: Streptococcus dysgalactiae subsp. equisimilis RE378 (Prokaryotes > Bacteria > Bacilli > Streptococcus)
The steps and any description are KEGG's general ones. This genome's genes are matched to them by orthology.

Reaction sequence 1
(1) Glycerone phosphate <=> D-Glyceraldehyde 3-phosphate. D-Glyceraldehyde 3-phosphate <=> Glycerone phosphate (R01015, EC 5.3.1.1). Catalysed by triosephosphate isomerase (TIM): GGS_0296, tpiA (GGS_0606).
(2) D-Glyceraldehyde 3-phosphate <=> 3-Phospho-D-glyceroyl phosphate. D-Glyceraldehyde 3-phosphate + Orthophosphate + NAD+ <=> 3-Phospho-D-glyceroyl phosphate + NADH + H+ (R01061, EC 1.2.1.12). Catalysed by glyceraldehyde 3-phosphate dehydrogenase (phosphorylating): gapA (GGS_1761).
(3) 3-Phospho-D-glyceroyl phosphate <=> 3-Phospho-D-glycerate. ATP + 3-Phospho-D-glycerate <=> ADP + 3-Phospho-D-glyceroyl phosphate (R01512, EC 2.7.2.3). Catalysed by phosphoglycerate kinase: pgk (GGS_1759).
(4) 3-Phospho-D-glycerate <=> 2-Phospho-D-glycerate. 2-Phospho-D-glycerate <=> 3-Phospho-D-glycerate (R01518, EC 5.4.2.11). Catalysed by 2,3-bisphosphoglycerate-dependent phosphoglycerate mutase: GGS_0196, gpmA (GGS_1340).
(5) 2-Phospho-D-glycerate <=> Phosphoenolpyruvate. 2-Phospho-D-glycerate <=> Phosphoenolpyruvate + H2O (R00658, EC 4.2.1.11). Catalysed by enolase 1/2/3: eno (GGS_0678).
(6) Phosphoenolpyruvate => Pyruvate. ATP + Pyruvate <=> ADP + Phosphoenolpyruvate (R00200, EC 2.7.1.40). Catalysed by pyruvate kinase: pyk (GGS_1048).

Reaction sequence 2
(1) D-Fructose 6-phosphate + D-Glyceraldehyde 3-phosphate <=> D-Erythrose 4-phosphate + D-Xylulose 5-phosphate (R01067, EC 2.2.1.1). Catalysed by transketolase: tkt (GGS_1562).
(2) D-Erythrose 4-phosphate + D-Fructose 6-phosphate <=> Sedoheptulose 7-phosphate + D-Glyceraldehyde 3-phosphate. Sedoheptulose 7-phosphate + D-Glyceraldehyde 3-phosphate <=> D-Erythrose 4-phosphate + D-Fructose 6-phosphate (R08575, EC 2.2.1.2). Catalysed by transaldolase: mipB (GGS_0176), tal (GGS_0239), tal (GGS_1563).
(3) Sedoheptulose 7-phosphate + D-Glyceraldehyde 3-phosphate <=> D-Ribose 5-phosphate + D-Xylulose 5-phosphate (R01641, EC 2.2.1.1). Catalysed by transketolase: tkt.
(4) D-Xylulose 5-phosphate <=> D-Ribulose 5-phosphate. D-Ribulose 5-phosphate <=> D-Xylulose 5-phosphate (R01529, EC 5.1.3.1). Catalysed by ribulose-phosphate 3-epimerase: rpe (GGS_1770).
(5) D-Ribulose 5-phosphate <=> D-Ribose 5-phosphate. D-Ribose 5-phosphate <=> D-Ribulose 5-phosphate (R01056, EC 5.3.1.6). Catalysed by ribose 5-phosphate isomerase A: rpiA (GGS_1086).

Reaction sequence 3
(1) Pyruvate + Thiamin diphosphate => 2-(alpha-Hydroxyethyl)thiamine diphosphate. Pyruvate + Thiamin diphosphate <=> 2-(alpha-Hydroxyethyl)thiamine diphosphate + CO2 (R00014, EC 1.2.4.1). Catalysed by pyruvate dehydrogenase E1 component subunit alpha: acoA (GGS_1133); pyruvate dehydrogenase E1 component subunit beta: acoB (GGS_1132).
(2) 2-(alpha-Hydroxyethyl)thiamine diphosphate + Enzyme N6-(lipoyl)lysine <=> [Dihydrolipoyllysine-residue acetyltransferase] S-acetyldihydrolipoyllysine + Thiamin diphosphate (R03270, EC 1.2.4.1). Catalysed by pyruvate dehydrogenase E1 component subunit alpha: acoA; pyruvate dehydrogenase E1 component subunit beta: acoB.
(3) [Dihydrolipoyllysine-residue acetyltransferase] S-acetyldihydrolipoyllysine => Acetyl-CoA + Enzyme N6-(dihydrolipoyl)lysine. Acetyl-CoA + Enzyme N6-(dihydrolipoyl)lysine <=> CoA + [Dihydrolipoyllysine-residue acetyltransferase] S-acetyldihydrolipoyllysine (R02569, EC 2.3.1.12). Catalysed by pyruvate dehydrogenase E2 component (dihydrolipoyllysine-residue acetyltransferase): acoC (GGS_1131).
  Alternative to steps 1-3: Pyruvate => Acetyl-CoA. Pyruvate + CoA + NAD+ <=> Acetyl-CoA + CO2 + NADH + H+ (R00209, EC 1.2.1.104). Catalysed by pyruvate dehydrogenase E1 component subunit alpha: acoA; pyruvate dehydrogenase E1 component subunit beta: acoB; dihydrolipoyl dehydrogenase: acoL (GGS_1130); pyruvate dehydrogenase E2 component (dihydrolipoyllysine-residue acetyltransferase): acoC. Alternatively: 2 Reduced ferredoxin + Acetyl-CoA + CO2 + 2 H+ <=> 2 Oxidized ferredoxin + Pyruvate + CoA (R01196, EC 1.2.7.1). Catalysed by pyruvate-ferredoxin/flavodoxin oxidoreductase: GGS_1817. Alternatively: Pyruvate + CoA + Oxidized flavodoxin <=> Acetyl-CoA + CO2 + Reduced flavodoxin (R10866, EC 1.2.8.1). Catalysed by pyruvate-ferredoxin/flavodoxin oxidoreductase: GGS_1817.
(4) Enzyme N6-(dihydrolipoyl)lysine => Enzyme N6-(lipoyl)lysine. Enzyme N6-(dihydrolipoyl)lysine + NAD+ <=> Enzyme N6-(lipoyl)lysine + NADH + H+ (R07618, EC 1.8.1.4). Catalysed by dihydrolipoyl dehydrogenase: acoL.

Reaction sequence 4
(1) L-Serine => O-Acetyl-L-serine. L-Serine + Acetyl-CoA <=> O-Acetyl-L-serine + CoA (R00586, EC 2.3.1.30). Catalysed by serine O-acetyltransferase: cysE (GGS_0242).
(2) O-Acetyl-L-serine + Hydrogen sulfide => L-Cysteine. O-Acetyl-L-serine + Hydrogen sulfide <=> L-Cysteine + Acetate (R00897, EC 2.5.1.47). Catalysed by cysteine synthase: cysM (GGS_1518).

Reaction sequence 5
(1) Acetyl-CoA <=> Acetyl phosphate. Acetyl-CoA + Orthophosphate <=> CoA + Acetyl phosphate (R00230, EC 2.3.1.8). Catalysed by phosphate acetyltransferase: pta (GGS_0866); putative phosphotransacetylase: GGS_1818.
(2) Acetyl phosphate <=> Acetate. ATP + Acetate <=> ADP + Acetyl phosphate (R00315, EC 2.7.2.1). Catalysed by acetate kinase: ackA (GGS_0133).

Reaction sequence 6 (genes listed for only part of it)
(1) CO2 + D-Ribulose 1,5-bisphosphate => 3-Phospho-D-glycerate. Reaction R00024. No gene is listed for this step.
(2) 3-Phospho-D-glycerate <=> 3-Phospho-D-glyceroyl phosphate. Reaction R01512 (pgk), as in step 3 of reaction sequence 1.
(3) 3-Phospho-D-glyceroyl phosphate <=> D-Glyceraldehyde 3-phosphate. Reaction R01061 (gapA), as in step 2 of reaction sequence 1.
(4) D-Glyceraldehyde 3-phosphate <=> Glycerone phosphate. Reaction R01015 (GGS_0296, tpiA), as in step 1 of reaction sequence 1.
(5) D-Glyceraldehyde 3-phosphate + Glycerone phosphate <=> D-Fructose 1,6-bisphosphate. D-Fructose 1,6-bisphosphate <=> Glycerone phosphate + D-Glyceraldehyde 3-phosphate (R01068, EC 4.1.2.13). Catalysed by fructose-bisphosphate aldolase, class II: GGS_0295, GGS_0324.
(6) D-Fructose 1,6-bisphosphate => D-Fructose 6-phosphate. Reaction R00762. No gene is listed for this step.
(7) D-Fructose 6-phosphate + D-Glyceraldehyde 3-phosphate <=> D-Erythrose 4-phosphate + D-Xylulose 5-phosphate. Reaction R01067 (tkt), as in step 1 of reaction sequence 2.
(8) D-Erythrose 4-phosphate + Glycerone phosphate => Sedoheptulose 1,7-bisphosphate. Sedoheptulose 1,7-bisphosphate <=> Glycerone phosphate + D-Erythrose 4-phosphate (R01829, EC 4.1.2.13). Catalysed by fructose-bisphosphate aldolase, class II: GGS_0295, GGS_0324.
(9) From the product of step 7: D-Erythrose 4-phosphate + D-Fructose 6-phosphate <=> Sedoheptulose 7-phosphate + D-Glyceraldehyde 3-phosphate. Reaction R08575 (mipB, tal), as in step 2 of reaction sequence 2.
(10) From the product of step 8: Sedoheptulose 1,7-bisphosphate => Sedoheptulose 7-phosphate. Reaction R01845. No gene is listed for this step.
(11) Sedoheptulose 7-phosphate + D-Glyceraldehyde 3-phosphate <=> D-Ribose 5-phosphate + D-Xylulose 5-phosphate. Reaction R01641 (tkt), as in step 3 of reaction sequence 2.
(12) D-Ribose 5-phosphate <=> D-Ribulose 5-phosphate. Reaction R01056 (rpiA), as in step 5 of reaction sequence 2.
(13) From the product of step 11: D-Xylulose 5-phosphate <=> D-Ribulose 5-phosphate. Reaction R01529 (rpe), as in step 4 of reaction sequence 2.
(14) D-Ribulose 5-phosphate => D-Ribulose 1,5-bisphosphate. Reaction R01523. No gene is listed for this step.

Reaction sequence 7 (genes listed for only part of it)
(1) alpha-D-Glucose => alpha-D-Glucose 6-phosphate. ATP + alpha-D-Glucose <=> ADP + alpha-D-Glucose 6-phosphate (R01786, EC 2.7.1.2). Catalysed by glucokinase: glcK (GGS_1382).
(2) alpha-D-Glucose 6-phosphate <=> D-Fructose 6-phosphate (R13199, EC 5.3.1.9). Catalysed by glucose-6-phosphate isomerase: pgi (GGS_1814).
(3) D-Fructose 6-phosphate => D-Fructose 1,6-bisphosphate. Reaction R00756 or R05805. No gene is listed for this step.
(4) D-Fructose 1,6-bisphosphate <=> Glycerone phosphate + D-Glyceraldehyde 3-phosphate. Reaction R01068 (GGS_0295, GGS_0324), as in step 5 of reaction sequence 6.
(5) Glycerone phosphate <=> D-Glyceraldehyde 3-phosphate. Reaction R01015 (GGS_0296, tpiA), as in step 1 of reaction sequence 1.
(6) D-Glyceraldehyde 3-phosphate <=> 3-Phospho-D-glyceroyl phosphate. Reaction R01061 (gapA), as in step 2 of reaction sequence 1.
(7) 3-Phospho-D-glyceroyl phosphate <=> 3-Phospho-D-glycerate. Reaction R01512 (pgk), as in step 3 of reaction sequence 1.
(8) 3-Phospho-D-glycerate <=> 2-Phospho-D-glycerate. Reaction R01518 (GGS_0196, gpmA), as in step 4 of reaction sequence 1.
(9) 2-Phospho-D-glycerate <=> Phosphoenolpyruvate. Reaction R00658 (eno), as in step 5 of reaction sequence 1.
(10) Phosphoenolpyruvate => Pyruvate. Reaction R00200 (pyk), as in step 6 of reaction sequence 1.

Reaction sequence 8 (genes listed for only part of it)
(1) D-Gluconic acid => 2-Dehydro-3-deoxy-D-gluconate. Reaction R01538. No gene is listed for this step.
(2) 2-Dehydro-3-deoxy-D-gluconate => 2-Dehydro-3-deoxy-6-phospho-D-gluconate. ATP + 2-Dehydro-3-deoxy-D-gluconate <=> ADP + 2-Dehydro-3-deoxy-6-phospho-D-gluconate (R01541, EC 2.7.1.45). Catalysed by 2-dehydro-3-deoxygluconokinase: kdgK (GGS_0626), GGS_1281.
(3) 2-Dehydro-3-deoxy-6-phospho-D-gluconate <=> D-Glyceraldehyde 3-phosphate + Pyruvate (R05605, EC 4.1.2.14). Catalysed by 2-dehydro-3-deoxyphosphogluconate aldolase / (4S)-4-hydroxy-2-oxoglutarate aldolase: kgdA (GGS_0627), kgdA (GGS_1277).
(4) D-Glyceraldehyde 3-phosphate <=> 3-Phospho-D-glyceroyl phosphate. Reaction R01061 (gapA), as in step 2 of reaction sequence 1.
(5) 3-Phospho-D-glyceroyl phosphate <=> 3-Phospho-D-glycerate. Reaction R01512 (pgk), as in step 3 of reaction sequence 1.

Reaction sequence 9 (genes listed for only part of it)
(1) 3-Phospho-D-glycerate => 3-Phosphonooxypyruvate. Reaction R01513. No gene is listed for this step.
(2) 3-Phosphonooxypyruvate => O-Phospho-L-serine. O-Phospho-L-serine + 2-Oxoglutarate <=> 3-Phosphonooxypyruvate + L-Glutamate (R04173, EC 2.6.1.52). Catalysed by phosphoserine aminotransferase: GGS_0444.
(3) O-Phospho-L-serine => L-Serine. O-Phospho-L-serine + H2O <=> L-Serine + Orthophosphate (R00582, EC 3.1.3.3). Catalysed by phosphoserine phosphatase: serB (GGS_0676).

Reaction sequence 10 (genes listed for only part of it)
(1) Phosphoenolpyruvate => Oxaloacetate. Orthophosphate + Oxaloacetate <=> H2O + Phosphoenolpyruvate + CO2 (R00345, EC 4.1.1.31). Catalysed by phosphoenolpyruvate carboxylase: ppc (GGS_0597).
(2) Oxaloacetate <=> (S)-Malate. Reaction R00343. No gene is listed for this step.
(3) (S)-Malate <=> Pyruvate + CO2. Reaction R00216. No gene is listed for this step.
(4) Pyruvate => Phosphoenolpyruvate. ATP + Pyruvate + Orthophosphate <=> AMP + Phosphoenolpyruvate + Diphosphate (R00206, EC 2.7.9.1). Catalysed by pyruvate, orthophosphate dikinase: ptsI (GGS_1655).

Further reactions
  Acetyl-CoA => Malonyl-CoA. ATP + Acetyl-CoA + HCO3- <=> ADP + Orthophosphate + Malonyl-CoA (R00742, EC 6.4.1.2). Catalysed by acetyl-CoA carboxylase, biotin carboxylase subunit: accC (GGS_1633); acetyl-CoA carboxylase carboxyl transferase subunit alpha: accD (GGS_1631); acetyl-CoA carboxylase carboxyl transferase subunit beta: accA (GGS_1632); acetyl-CoA carboxylase biotin carboxyl carrier protein: accB (GGS_1635).
  (S)-3-Hydroxybutanoyl-CoA <=> Acetoacetyl-CoA. (S)-3-Hydroxybutanoyl-CoA + NAD+ <=> Acetoacetyl-CoA + NADH + H+ (R01975, EC 1.1.1.35). Catalysed by 3-hydroxyacyl-CoA dehydrogenase: GGS_1465.
  Acetoacetyl-CoA <=> Acetyl-CoA. 2 Acetyl-CoA <=> CoA + Acetoacetyl-CoA (R00238, EC 2.3.1.9). Catalysed by acetyl-CoA C-acetyltransferase: GGS_0536, atoB (GGS_1533).
  Glycine => L-Serine. 5,10-Methylenetetrahydrofolate + Glycine + H2O <=> Tetrahydrofolate + L-Serine (R00945, EC 2.1.2.1). Catalysed by glycine hydroxymethyltransferase: glyA (GGS_0880).
  Glycine => Ammonia. Glycine + Tetrahydrofolate + NAD+ <=> 5,10-Methylenetetrahydrofolate + Ammonia + CO2 + NADH + H+ (R01221, EC 1.4.1.27). Catalysed by dihydrolipoyl dehydrogenase: acoL.
  (S)-Malate <=> Pyruvate. (S)-Malate + NAD+ <=> Pyruvate + CO2 + NADH + H+ (R00214, EC 1.1.1.38). Catalysed by malate dehydrogenase (oxaloacetate-decarboxylating): GGS_0851.
  Formate + Tetrahydrofolate => 10-Formyltetrahydrofolate. Tetrahydrofolate + Formate + ATP <=> ADP + Orthophosphate + 10-Formyltetrahydrofolate (R00943, EC 6.3.4.3). Catalysed by formate--tetrahydrofolate ligase: fhs1 (GGS_0992), fhs2 (GGS_1891).
  10-Formyltetrahydrofolate => 5,10-Methenyltetrahydrofolate. 5,10-Methenyltetrahydrofolate + H2O <=> 10-Formyltetrahydrofolate + H+ (R01655, EC 3.5.4.9). Catalysed by methylenetetrahydrofolate dehydrogenase (NADP+) / methenyltetrahydrofolate cyclohydrolase: folD (GGS_1357); methenyltetrahydrofolate cyclohydrolase: GGS_1890.
  5,10-Methenyltetrahydrofolate => 5,10-Methylenetetrahydrofolate. 5,10-Methylenetetrahydrofolate + NADP+ <=> 5,10-Methenyltetrahydrofolate + NADPH (R01220, EC 1.5.1.5). Catalysed by methylenetetrahydrofolate dehydrogenase (NADP+) / methenyltetrahydrofolate cyclohydrolase: folD.
  Dihydrolipoylprotein => Lipoylprotein. Dihydrolipoylprotein + NAD+ <=> Lipoylprotein + NADH + H+ (R03815, EC 1.8.1.4). Catalysed by dihydrolipoyl dehydrogenase: acoL.
  D-Ribose 5-phosphate <=> 5-Phospho-alpha-D-ribose 1-diphosphate. ATP + D-Ribose 5-phosphate <=> AMP + 5-Phospho-alpha-D-ribose 1-diphosphate (R01049, EC 2.7.6.1). Catalysed by ribose-phosphate pyrophosphokinase: prs1 (GGS_0036), prs (GGS_0861).
  D-Glyceraldehyde 3-phosphate => 3-Phospho-D-glycerate. D-Glyceraldehyde 3-phosphate + NADP+ + H2O <=> 3-Phospho-D-glycerate + NADPH + H+ (R01058, EC 1.2.1.9). Catalysed by glyceraldehyde-3-phosphate dehydrogenase (NADP+): gapN (GGS_1293).
  2-Oxoglutarate => Succinyl-CoA. 2-Oxoglutarate + CoA + NAD+ <=> Succinyl-CoA + CO2 + NADH + H+ (R08549, EC 1.2.1.105). Catalysed by dihydrolipoyl dehydrogenase: acoL.
  alpha-D-Glucose 6-phosphate <=> beta-D-Fructose 6-phosphate (R02740, EC 5.3.1.9). Catalysed by glucose-6-phosphate isomerase: pgi.
  L-Serine => Ammonia + Pyruvate. L-Serine <=> Pyruvate + Ammonia (R00220, EC 4.3.1.17). Catalysed by L-serine dehydratase: sdhB (GGS_1953), sdhA (GGS_1954).
  Ammonia => Carbamoyl phosphate. ATP + Ammonia + HCO3- <=> ADP + Carbamoyl phosphate + H2O (R00150, EC 2.7.2.2). Catalysed by carbamate kinase: arcC (GGS_1403).

This pathway is Carbon metabolism - Streptococcus dysgalactiae subsp. equisimilis RE378.
KEGG pathway sda01200
Class: Pathway map

Modules complete in this genome
  Cysteine biosynthesis, serine => cysteine (M00021)
  Glycolysis, core module involving three-carbon compounds (M00002)
  PRPP biosynthesis, ribose-5P => PRPP (M00005)
  Pentose phosphate pathway, non-oxidative phase, fructose-6P => ribose-5P (M00007)
  Phosphate acetyltransferase-acetate kinase pathway, acetyl-CoA => acetate (M00579)
  Pyruvate oxidation, pyruvate => acetyl-CoA (M00307)
